adenine and adenosine salvage I in an organism or community that the file does not name
Subsystem of L_lactis_310 (DriesClose/Validation-PaRMMoSaHN), a genome-scale metabolic model of an organism or community that the file does not name. It holds 15 reactions and 6 genes.

1. Adenosine:phosphate alpha-D-ribosyltransferase, EC 2.4.2.1
   Phosphate + Adenosine <=> Adenine + Ribose 1-phosphate  (cytosol)
   Genes: MAHDIM_05750
   KEGG R01561; MetaNetX MNXR103343

2. AMP:diphosphate phospho-D-ribosyltransferase, EC 2.4.2.7
   PRPP + Adenine => PPi + H+ + AMP  (cytosol)
   Genes: MAHDIM_00525 or MAHDIM_03675 or MAHDIM_08255
   KEGG R00190; MetaNetX MNXR95482

3. Deoxyadenosine:orthophosphate ribosyltransferase, EC 2.4.2.1
   Phosphate + Deoxyadenosine <=> Adenine + deoxyribose-1-phosphate  (cytosol)
   Genes: MAHDIM_05750
   KEGG R02557; MetaNetX MNXR103344

4. Deoxyguanosine:orthophosphate ribosyltransferase, EC 2.4.2.2, 2.4.2.4
   Phosphate + Deoxyguanosine <=> Guanine + deoxyribose-1-phosphate  (cytosol)
   Genes: MAHDIM_05750 or MAHDIM_07850
   KEGG R01969; MetaNetX MNXR103346

5. GMP:diphosphate 5-phospho-alpha-D-ribosyltransferase, EC 2.4.2.7
   PRPP + Guanine => PPi + H+ + GMP  (cytosol)
   Genes: MAHDIM_00525 or MAHDIM_03675 or MAHDIM_06525 or MAHDIM_08255
   KEGG R01229; MetaNetX MNXR100409

6. guanosine:phosphate alpha-D-ribosyltransferase, EC 2.4.2.1
   Phosphate + Guanosine <=> Ribose 1-phosphate + Guanine  (cytosol)
   Genes: MAHDIM_05750
   KEGG R02147; MetaNetX MNXR103345

7. inosine:phosphate alpha-D-ribosyltransferase, EC 2.4.2.1
   Phosphate + Inosine <=> Ribose 1-phosphate + HYXN  (cytosol)
   Genes: MAHDIM_05750
   KEGG R01863; MetaNetX MNXR103347

8. Deoxyinosine:orthophosphate ribosyltransferase, EC 2.4.2.2, 2.4.2.4
   Phosphate + Deoxyinosine <=> HYXN + deoxyribose-1-phosphate  (cytosol)
   Genes: MAHDIM_05750 or MAHDIM_07850
   KEGG R02748; MetaNetX MNXR103348

9. deoxyuridine:orthophosphate 2-deoxy-D-ribosyltransferase, EC 2.4.2.2, 2.4.2.4
   Phosphate + Deoxyuridine <=> Uracil + deoxyribose-1-phosphate  (cytosol)
   Genes: MAHDIM_05750 or MAHDIM_07850
   KEGG R02484; MetaNetX MNXR97818

10. purine-nucleoside:phosphate ribosyltransferase, EC 2.4.2.1
   Phosphate + Nebularine <=> Ribose 1-phosphate + Purine  (cytosol)
   Genes: MAHDIM_05750
   KEGG R08368; MetaNetX MNXR103350

11. N-Ribosylnicotinamide:orthophosphate ribosyltransferase, EC 2.4.2.1
   Phosphate + N-Ribosylnicotinamide => H+ + Ribose 1-phosphate + Nicotinamide  (cytosol)
   Genes: MAHDIM_05750
   KEGG R02294; MetaNetX MNXR103048

12. Nicotinate D-ribonucleoside:orthophosphate ribosyltransferase, EC 2.4.2.1
   Phosphate + Nicotinate D-ribonucleoside => H+ + Ribose 1-phosphate + Niacin  (cytosol)
   Genes: MAHDIM_05750
   KEGG R02295; MetaNetX MNXR102011

13. Xanthosine:orthophosphate ribosyltransferase, EC 2.4.2.1
   Phosphate + Xanthosine => Ribose 1-phosphate + XAN  (cytosol)
   Genes: MAHDIM_05750
   KEGG R02297; MetaNetX MNXR103349

14. 1-(5'-Phosphoribosyl)-5-amino-4-imidazolecarboxamide:pyrophosphate phosphoribosyltransferase, EC 2.4.2.7
   PRPP + 5-Amino-4-imidazolecarboxyamide => PPi + H+ + AICAR  (cytosol)
   Genes: MAHDIM_03675
   KEGG R04378; MetaNetX MNXR95483

15. adenine phosphoribosyltransferase, EC 2.4.2.7
   PPi + H+ + AICAR <=> PRPP + C04051  (cytosol)
   Genes: MAHDIM_03675
   KEGG R04378; MetaNetX MNXR95483

Genes: MAHDIM_00525, MAHDIM_03675, MAHDIM_08255, MAHDIM_06525, MAHDIM_05750, MAHDIM_07850